Nicotinate and nicotinamide metabolism in Clostridium sp. CAG:138
Subsystem of 1262775.0 (lanl/friendlyNets), a genome-scale metabolic model of Clostridium sp. CAG:138. It holds 12 reactions and 9 genes.
The model file names no subsystems; reactions are grouped by the subsystem or pathway that their identifiers have in BiGG, VMH, KEGG or MetaCyc, so a group may be only a fragment of its pathway.

1. Nicotinamide ribonucleotide phosphohydrolase, EC 3.1.3.5
   H2O + Nicotinamide ribonucleotide -> N-Ribosylnicotinamide + Phosphate  (cytosol)
   Genes: CDA51396.1

2. N-Ribosylnicotinamide:orthophosphate ribosyltransferase, EC 2.4.2.1
   Phosphate + N-Ribosylnicotinamide <-> Nicotinamide + H+ + Ribose 1-phosphate  (cytosol)
   Genes: CDA50868.1

3. Nicotinate D-ribonucleoside:orthophosphate ribosyltransferase, EC 2.4.2.1
   Phosphate + Nicotinate D-ribonucleoside <-> H+ + Niacin + Ribose 1-phosphate  (cytosol)
   Genes: CDA50868.1

4. nicotinic acid mononucleotide pyrophosphorylase, EC 2.4.2.11, 6.3.4.21
   Niacin + H2O + ATP + PRPP -> ADP + Phosphate + PPi + H+ + Nicotinate ribonucleotide  (cytosol)
   Genes: CDA52938.1

5. Nicotinate D-ribonucleotide phosphohydrolase, EC 3.1.3.5
   Nicotinate ribonucleotide + H2O -> Nicotinate D-ribonucleoside + Phosphate  (cytosol)
   Genes: CDA50949.1 or CDA51396.1

6. Nicotinamide-D-ribonucleotide amidohydrolase, EC 3.5.1.42
   H2O + Nicotinamide ribonucleotide <-> NH3 + Nicotinate ribonucleotide  (cytosol)
   Genes: CDA51311.1

7. ATP:nicotinamide-nucleotide adenylyltransferase, EC 2.7.7.1, 2.7.7.18
   ATP + Nicotinate ribonucleotide <-> Deamido-NAD + PPi  (cytosol)
   Genes: CDA53008.1

8. deamido-NAD+:ammonia ligase (AMP-forming), EC 6.3.1.5, 6.3.5.1
   ATP + NH3 + Deamido-NAD -> NAD + PPi + AMP + 2 H+  (cytosol)
   Genes: CDA51301.1

9. Nicotinate D-ribonucleotide:diphosphate phosphoribosyltransferase, EC 2.4.2.11
   PPi + Nicotinate ribonucleotide <-> PRPP + Niacin  (cytosol)
   Genes: CDA52938.1

10. ATP:nicotinamide-nucleotide adenylyltransferase, EC 2.7.7.1, 2.7.7.18
   ATP + Nicotinamide ribonucleotide -> NAD + PPi  (cytosol)
   Genes: CDA53008.1

11. ATP:NAD+ 2'-phosphotransferase, EC 2.7.1.23
   ATP + NAD -> NADP + ADP + H+  (cytosol)
   Genes: CDA51820.1

12. L-aspartate:oxygen oxidoreductase, EC 1.4.3.16
   O2 + L-Aspartate -> Iminoaspartate + H2O2 + H+  (cytosol)
   Genes: CDA51483.1

Genes: CDA50949.1, CDA51396.1, CDA51311.1, CDA53008.1, CDA50868.1, CDA52938.1, CDA51820.1, CDA51483.1, CDA51301.1